One subsystem of filtered-Reactions.tbl (DriesClose/Validation-PaRMMoSaHN), a genome-scale metabolic model of an organism or community that the file does not name: 8 reactions and 5 genes.

1. diphosphate:D-fructose-6-phosphate 1-phosphotransferase, EC 2.7.1.90
   PPi + D-fructose-6-phosphate -> H+ + Phosphate + D-fructose-1,6-bisphosphate  (cytosol)
   Genes: KMAKEL_03640 or KMAKEL_08460 or KMAKEL_18190
   KEGG R00764; MetaNetX MNXR106672

2. D-fructose-1,6-bisphosphate D-glyceraldehyde-3-phosphate-lyase (glycerone-phosphate-forming), EC 4.1.2.13, 4.1.2.7
   D-fructose-1,6-bisphosphate <-> Glycerone-phosphate + Glyceraldehyde3-phosphate  (cytosol)
   Genes: KMAKEL_03410
   KEGG R01068; MetaNetX MNXR99459

3. Sedoheptulose 1,7-bisphosphate D-glyceraldehyde-3-phosphate-lyase, EC 4.1.2.13, 4.1.2.7
   Sedoheptulose 1,7-bisphosphate <-> Glycerone-phosphate + D-Erythrose4-phosphate  (cytosol)
   Genes: KMAKEL_03410
   KEGG R01829; MetaNetX MNXR99461

4. D-Fructose 1-phosphate D-glyceraldehyde-3-phosphate-lyase, EC 4.1.2.13, 4.1.2.7
   D-fructose-1-phosphate <-> Glycerone-phosphate + D-Glyceraldehyde  (cytosol)
   Genes: KMAKEL_03410
   KEGG R02568; MetaNetX MNXR99460

5. beta-D-fructose-1,6-bisphosphate D-glyceraldehyde-3-phosphate-lyase (glycerone-phosphate-forming), EC 4.1.2.13, 4.1.2.7
   1,6-di-O-phosphonato-beta-D-fructofuranose <-> Glycerone-phosphate + Glyceraldehyde3-phosphate  (cytosol)
   Genes: KMAKEL_03410

6. D-Ribulose-5-phosphate 3-epimerase, EC 5.1.3.1
   D-Ribulose5-phosphate <-> D-Xylulose5-phosphate  (cytosol)
   Genes: KMAKEL_12820
   KEGG R01529; MetaNetX MNXR104083

7. diphosphate:beta-D-fructose-6-phosphate 1-phosphotransferase, EC 2.7.1.90
   PPi + 6-O-phosphonato-beta-D-fructofuranose -> H+ + Phosphate + 1,6-di-O-phosphonato-beta-D-fructofuranose  (cytosol)
   Genes: KMAKEL_03640 or KMAKEL_08460 or KMAKEL_18190

8. Ribulose Phosphate 3 Epimerase, EC 5.1.3.1
   L-ribulose-5-phosphate <-> L-Xylulose 5-phosphate  (cytosol)
   Genes: KMAKEL_12820

Subsystem: pentose phosphate pathway (non-oxidative branch) II